Squalene and cholesterol synthesis in Streptococcus pneumoniae GA41317
Subsystem of AGORA2 Streptococcus pneumoniae GA41317, a genome-scale metabolic model of Streptococcus pneumoniae GA41317, version 2.01. It holds 5 reactions and 5 genes.

- CoA + H+ + Hydroxymethylglutaryl-CoA ⇌ Acetoacetyl-CoA + Acetyl-CoA + H2O in the cytosol. Hydroxymethylglutaryl CoA synthase (EC 2.3.3.10), encoded by SPAR69_RS11380.
- ATP + (R)-mevalonate → (R)-5-phosphonatomevalonate(3-) + ADP + H+ in the cytosol. Mevalonate Kinase (ATP) Cytosol, encoded by SPAR69_RS05325.
- (R)-5-phosphonatomevalonate(3-) + ATP → (R)-5-Diphosphomevalonate + ADP in the cytosol. Phosphomevalonate Kinase, Cytosol, encoded by SPAR69_RS05335.
- (R)-5-Diphosphomevalonate + ATP → ADP + CO2 + Isopentenyl diphosphate + phosphate in the cytosol. Diphosphomevalonate Decarboxylase, Cytosol, encoded by SPAR69_RS05330.
- Isopentenyl diphosphate ⇌ Dimethylallyl diphosphate in the cytosol. Isopentenyl-Diphosphate D-Isomerase (EC 5.3.3.2), encoded by SPAR69_RS05340.